One subsystem of 2702.110 (emmamglass/Gardnerella_Pangenome), a genome-scale metabolic model of Gardnerella vaginalis: 4 reactions and 2 genes.
The model file names no subsystems; reactions are grouped by the subsystem or pathway that their identifiers have in BiGG, VMH, KEGG or MetaCyc, so a group may be only a fragment of its pathway.
Identifiers like metg:HT051_02635 are KEGG genes, often of other species, which seem to stand in for this genome's matching genes.

1. Glycochenodeoxycholate amidohydrolase, EC 3.5.1.24
   Glycochenodeoxycholate + H2O <-> Chenodiol + Glycine  (cytosol)
   Genes: metg:HT051_02635 or lib:E4T55_08905

2. Glycocholate amidohydrolase, EC 3.5.1.24
   Glycocholate + H2O <-> Cholate + Glycine  (cytosol)
   Genes: metg:HT051_02635 or lib:E4T55_08905

3. Taurocholate amidohydrolase, EC 3.5.1.24
   Taurocholate + H2O <-> Taurine + Cholate  (cytosol)
   Genes: metg:HT051_02635 or lib:E4T55_08905

4. chenodeoxycholoyltaurine amidohydrolase, EC 3.5.1.24, 3.5.1.74
   Taurochenodeoxycholate + H2O <-> Taurine + Chenodiol  (cytosol)
   Genes: metg:HT051_02635 or lib:E4T55_08905

Subsystem: Primary bile acid biosynthesis